One subsystem of SRR22360821_bin.11 (ParkinsonLab/Chicken_microbiome), a genome-scale metabolic model of an organism or community that the file does not name: 4 reactions and 2 genes.

reaction | equation | compartment | EC | gene rule | PMID
Ethanol:NADP+ oxidoreductase | NADP + Ethanol <-> H+ + NADPH + Acetaldehyde | cytosol | 1.1.1.2 | k141_22566_220_1359 | -
Glycerol:NADP+ oxidoreductase | NADP + Glycerol <-> H+ + NADPH + D-Glyceraldehyde | cytosol | 1.1.1.2 | k141_22566_220_1359 or k141_59455_842_1732 | -
indole-3-ethanol:NADP+ oxidoreductase | NADP + Tryptophol <-> H+ + NADPH + Indoleacetaldehyde | cytosol | 1.1.1.2 | k141_22566_220_1359 | -
6-Hydroxyhexanoate:NADP+ oxidoreductase | NADP + 6-Hydroxyhexanoate <-> H+ + NADPH + 6-Oxohexanoate | cytosol | 1.1.1.2 | k141_22566_220_1359 | -

Subsystem: erythritol biosynthesis I